One subsystem of Path2Models BMID000000142544, a genome-scale metabolic model of Chlamydia trachomatis serovar E (strain Sweden2): 1 reaction and 2 genes.
The model assigns no subsystems; reactions are grouped by the KEGG pathway of their KEGG reaction, so a group may be only a fragment of its pathway. Arrows are two-way because the pipeline did not curate directions.

1. D-Ribulose-5-phosphate 3-epimerase, EC 5.1.3.1
   D-xylulose 5-phosphate(2-) <-> D-ribulose 5-phosphate(2-)  (intracellular)
   Genes: SW2_1221 or MetaCyc_GJU4_125_MONOMER

Genes: SW2_1221, MetaCyc_GJU4_125_MONOMER

Subsystem: Pentose and glucuronate interconversions